glycine betaine degradation III in an organism or community that the file does not name
Subsystem of C_beijerinckii_791 (DriesClose/Validation-PaRMMoSaHN), a genome-scale metabolic model of an organism or community that the file does not name. It holds 5 reactions and 3 genes.

1. L-serine ammonia-lyase (rxn00165_c0), EC 4.3.1.17, 4.2.1.13
   L-Serine => Pyruvate + NH3  (cytosol)
   Genes: HFBJIN_22905 and HFBJIN_22910
   KEGG R00220, R00223; MetaNetX MNXR104339

2. L-Serine hydro-lyase (deaminating) (rxn00426_c0), EC 4.3.1.17, 4.2.1.13
   L-Serine <=> H2O + Dehydroalanine  (cytosol)
   Genes: HFBJIN_22905 and HFBJIN_22910
   KEGG R00590; MetaNetX MNXR104344

3. 2-Aminoacrylate aminohydrolase (rxn14245_c0), EC 4.3.1.17, 4.2.1.13
   H2O + Dehydroalanine => Pyruvate + NH3  (cytosol)
   Genes: HFBJIN_22905 and HFBJIN_22910
   KEGG R08698; MetaNetX MNXR94778

4. 5,10-Methylenetetrahydrofolate:glycine hydroxymethyltransferase (rxn00692_c0), EC 2.1.2.1
   H2O + Glycine + 5-10-Methylenetetrahydrofolate <=> L-Serine + Tetrahydrofolate  (cytosol)
   Genes: HFBJIN_09645
   KEGG R00945; MetaNetX MNXR100142

5. 5,10-methylenetetrahydromethanopterin:glycine hydroxymethyltransferase (rxn15964_c0), EC 2.1.2.1
   L-Serine + H4MPT => H2O + Glycine + 5,10-Methylenetetrahydromethanopterin  (cytosol)
   Genes: HFBJIN_09645